One carbon pool by folate in an organism or community that the file does not name
Subsystem of bin8.mdl (vicru93/Community-scale-metabolic-modelling-in-AD), a genome-scale metabolic model of an organism or community that the file does not name. It holds 9 reactions and 11 genes.
The model file names no subsystems; reactions are grouped by the subsystem or pathway that their identifiers have in BiGG, VMH, KEGG or MetaCyc, so a group may be only a fragment of its pathway.

1. 5,10-methylenetetrahydrofolate:NADP+ oxidoreductase (rxn00907_c0), EC 1.5.1.5
   NADP + 5-10-Methylenetetrahydrofolate ⇌ NADPH + 5-10-Methenyltetrahydrofolate  (cytosol)
   Genes: bin8_IDBA_re-assembly_contigs.fa_assembly.RAST.CDS.1987

2. 5,10-Methenyltetrahydrofolate 5-hydrolase(decyclizing) (rxn01211_c0), EC 3.5.4.9
   H2O + 5-10-Methenyltetrahydrofolate ⇌ H+ + 10-Formyltetrahydrofolate  (cytosol)
   Genes: bin8_IDBA_re-assembly_contigs.fa_assembly.RAST.CDS.1987

3. rxn03005 (rxn03005_c0), EC 2.1.2.2
   2 H+ + Tetrahydrofolate + N-Formyl-GAR ⇌ H2O + 5-10-Methenyltetrahydrofolate + GAR  (cytosol)
   Genes: bin8_IDBA_re-assembly_contigs.fa_assembly.RAST.CDS.259 and bin8_IDBA_re-assembly_contigs.fa_assembly.RAST.CDS.259_mRNA

4. S-Aminomethyldihydrolipoylprotein:(6S)-tetrahydrofolate aminomethyltransferase (ammonia-forming) (rxn01652_c0), EC 2.1.2.10
   H2O + 5-10-Methenyltetrahydrofolate ⇌ H+ + 5-Formyltetrahydrofolate  (cytosol)
   Genes: bin8_IDBA_re-assembly_contigs.fa_assembly.RAST.CDS.904 and bin8_IDBA_re-assembly_contigs.fa_assembly.RAST.CDS.904_mRNA

5. 5-Formyltetrahydrofolate cyclo-ligase (ADP-forming) (rxn01653_c0), EC 6.3.3.2
   ATP + 5-Formyltetrahydrofolate → ADP + Phosphate + 5-10-Methenyltetrahydrofolate  (cytosol)
   Genes: bin8_IDBA_re-assembly_contigs.fa_assembly.RAST.CDS.1034_mRNA and bin8_IDBA_re-assembly_contigs.fa_assembly.RAST.CDS.1034

6. Formate:tetrahydrofolate ligase (ADP-forming) (rxn00690_c0), EC 6.3.4.3
   ATP + Formate + Tetrahydrofolate → ADP + Phosphate + 10-Formyltetrahydrofolate  (cytosol)
   Genes: bin8_IDBA_re-assembly_contigs.fa_assembly.RAST.CDS.1805 and bin8_IDBA_re-assembly_contigs.fa_assembly.RAST.CDS.1805_mRNA

7. 5,6,7,8-Tetrahydrofolate:NADP+ oxidoreductase (rxn00686_c0), EC 1.5.1.3
   NADP + Tetrahydrofolate ⇌ NADPH + H+ + Dihydrofolate  (cytosol)
   Genes: bin8_IDBA_re-assembly_contigs.fa_assembly.RAST.CDS.1751 and bin8_IDBA_re-assembly_contigs.fa_assembly.RAST.CDS.1751_mRNA

8. Dihydrofolate:NADP+ oxidoreductase (rxn01602_c0), EC 1.5.1.3
   NADP + Dihydrofolate ⇌ NADPH + H+ + Folate  (cytosol)
   Genes: bin8_IDBA_re-assembly_contigs.fa_assembly.RAST.CDS.1751 and bin8_IDBA_re-assembly_contigs.fa_assembly.RAST.CDS.1751_mRNA

9. 5-methyltetrahydrofolate:NAD+ oxidoreductase (rxn04954_c0), EC 1.5.1.20
   NADH + H+ + 5-10-Methylenetetrahydrofolate → NAD + 5-Methyltetrahydrofolate  (cytosol)